A KEGG organism pathway
Organism: Sphingobacterium sp. R2 (Prokaryotes > Bacteria > Bacteroidota > Sphingobacterium)
Projected from a reference pathway through KEGG orthologs, so not all of it need apply to this organism.
Only part of this genome's gene assignments is listed here.

Reactions:
- Cyclohexane-1-carboxylate => trans-4-Hydroxycyclohexanecarboxylate. Cyclohexane-1-carboxylate + 2 Reduced ferredoxin + Oxygen + 2 H+ <=> trans-4-Hydroxycyclohexanecarboxylate + 2 Oxidized ferredoxin + H2O (R13327, EC 1.14.15.40). Catalysed by ferredoxin, 2Fe-2S: VXM68_00155.
- Glutaryl-CoA => Crotonoyl-CoA. Glutaryl-CoA + Electron-transferring flavoprotein <=> Crotonoyl-CoA + Reduced electron-transferring flavoprotein + CO2 (R02488, EC 1.3.8.6). Catalysed by glutaryl-CoA dehydrogenase: VXM68_01365.

The pathway described above: Benzoate degradation - Sphingobacterium sp. R2
KEGG pathway sprz00362
Class: Metabolism > Xenobiotics biodegradation and metabolism
